Cardiolipin Biosynthesis CL(i-13:0/i-22:0/i-17:0/a-15:0) (SMP0060378, PW061328)

Organism: Homo sapiens
Category: Disease

Description
Cardiolipin (CL) is an important component of the inner mitochondrial membrane where it constitutes about 20% of the total lipid composition. It is essential for the optimal function of numerous enzymes that are involved in mitochondrial energy metabolism. (Wikipedia) Cardiolipin biosynthesis occurs mainly in the mitochondria, but there also exists an alternative synthesis route for CDP-diacylglycerol that takes place in the endoplasmic reticulum. This second route may supplement this pathway. All membrane-localized enzymes are coloured dark green in the image. First, dihydroxyacetone phosphate (or glycerone phosphate) from glycolysis is used by the cytosolic enzyme glycerol-3-phosphate dehydrogenase [NAD(+)] to synthesize sn-glycerol 3-phosphate. Second, the mitochondrial outer membrane enzyme glycerol-3-phosphate acyltransferase esterifies an acyl-group to the sn-1 position of sn-glycerol 3-phosphate to form 1-acyl-sn-glycerol 3-phosphate (lysophosphatidic acid or LPA). Third, the enzyme 1-acyl-sn-glycerol-3-phosphate acyltransferase converts LPA into phosphatidic acid (PA or 1,2-diacyl-sn-glycerol 3-phosphate) by esterifying an acyl-group to the sn-2 position of the glycerol backbone. PA is then transferred to the inner mitochondrial membrane to continue cardiolipin synthesis. Fourth, magnesium-dependent phosphatidate cytidylyltransferase catalyzes the conversion of PA into CDP-diacylglycerol. Fifth, CDP-diacylglycerol--glycerol-3-phosphate 3-phosphatidyltransferase synthesizes phosphatidylglycerophosphate (PGP). Sixth, phosphatidylglycerophosphatase and protein-tyrosine phosphatase dephosphorylates PGP to form phosphatidylglycerol (PG). Last, cardiolipin synthase catalyzes the synthesis of cardiolipin by transferring a phosphatidyl group from a second CDP-diacylglycerol to PG. It requires a divalent metal cation cofactor. Newly synthesized cardiolipins undergo remodeling, a process carried out by the enzyme tafazzin. A mutated tafazzin gene disrupts this post-synthetic remodeling and causes Barth syndrome (BTHS), an X-linked human disease (PMID: 16973164). BTHS patients seem to lack acyl specificity and consequently, many potential cardiolipin species can exist (PMID: 16226238).

Reactions and transport
1. NADH + Dihydroxyacetone phosphate + Hydrogen Ion => NAD + Glycerol 3-phosphate; catalyst: Glycerol-3-phosphate dehydrogenase [NAD(+)], cytoplasmic (GPD1)
2. Isotridecanoyl-CoA + Glycerol 3-phosphate => Coenzyme A + LPA(i-13:0/0:0); catalyst: Glycerol-3-phosphate acyltransferase 1, mitochondrial (GPAM)
3. LPA(i-13:0/0:0) + Isodocosanoyl-CoA => Coenzyme A + PA(i-13:0/i-22:0); catalyst: 1-acyl-sn-glycerol-3-phosphate acyltransferase epsilon (AGPAT5)
4. Cytidine triphosphate + PA(i-13:0/i-22:0) => CDP-DG(i-13:0/i-22:0) + Pyrophosphate; catalyst: Phosphatidate cytidylyltransferase 2 (CDS2); EC 2.7.7.41
5. CDP-DG(i-13:0/i-22:0) + Glycerol 3-phosphate => Cytidine monophosphate + PGP(i-13:0/i-22:0); catalyst: CDP-diacylglycerol--glycerol-3-phosphate 3-phosphatidyltransferase, mitochondrial (PGS1); EC 2.7.8.5
6. Water + PGP(i-13:0/i-22:0) => PG(i-13:0/i-22:0) + Phosphate; catalyst: Phosphatidylglycerophosphatase and protein-tyrosine phosphatase 1 (PTPMT1)
7. CDP-DG(i-17:0/a-15:0) + PG(i-13:0/i-22:0) => Cytidine monophosphate + CL(i-13:0/i-22:0/i-17:0/a-15:0); catalyst: Cardiolipin synthase (CRLS1)

Linked pathways
Glycolysis via Dihydroxyacetone phosphate

Proteins
Phosphatidate cytidylyltransferase 2 (CDS2, O95674); Cardiolipin synthase (CRLS1, Q9UJA2); CDP-diacylglycerol--glycerol-3-phosphate 3-phosphatidyltransferase, mitochondrial (PGS1, Q32NB8); Glycerol-3-phosphate acyltransferase 1, mitochondrial (GPAM, Q9HCL2); Glycerol-3-phosphate dehydrogenase [NAD(+)], cytoplasmic (GPD1, P21695); Phosphatidylglycerophosphatase and protein-tyrosine phosphatase 1 (PTPMT1, Q8WUK0); 1-acyl-sn-glycerol-3-phosphate acyltransferase epsilon (AGPAT5, Q9NUQ2)

Metabolites
CDP-DG(i-13:0/i-22:0); CDP-DG(i-17:0/a-15:0); CL(i-13:0/i-22:0/i-17:0/a-15:0); Coenzyme A; Cytidine monophosphate; Cytidine triphosphate; Dihydroxyacetone phosphate; Glycerol 3-phosphate; Hydrogen Ion; Isodocosanoyl-CoA; Isotridecanoyl-CoA; LPA(i-13:0/0:0); NAD; NADH; PA(i-13:0/i-22:0); PG(i-13:0/i-22:0); PGP(i-13:0/i-22:0); Phosphate; Pyrophosphate; Water

References
PMID 16678169, PMID 21173190, PMID 22409430, PMID 18238778, PMID 16460752, PMID 24549054, PMID 7772607, PMID 14702039, PMID 17974005